iFLAV (SBGlab/iFLAV): Aromatic Compounds Degradation, Phenylacetyl CoA Catabolom
Organism: Pseudomonas putida KT2440
5 reactions and 7 genes.
The model file names no subsystems; reactions are grouped by the subsystem or pathway that their identifiers have in BiGG, VMH, KEGG or MetaCyc, so a group may be only a fragment of its pathway.

1. Phenylpyruvate decarboxylase, EC 4.1.1.-, 4.1.1.43
   H + Phenylpyruvate → CO2 + Phenylacetaldehyde  (cytosol)

2. cytochrome c reductase pqq dependent
   2 Ferricytochrome_c [cytosol] + Reduced pyrroloquinoline quinone [periplasm] → 2 Ferrocytochrome_c [cytosol] + Pyrroloquinoline_quinone [periplasm]
   Genes: PP_2675

3. glycol dehydrogenase forward rxn ethanol acetaldehyde
   Glycol + Pyrroloquinoline_quinone → Glycolaldehyde + Reduced pyrroloquinoline quinone  (periplasm)
   Genes: PP_2674 or PP_2679

4. Phenethylamine pqq oxidoreductase deaminating
   H2O + Phenethylamine + Pyrroloquinoline_quinone → Ammonium + Phenylacetaldehyde + Reduced pyrroloquinoline quinone  (periplasm)
   Genes: PP_3462 and PP_3461 and PP_3460 and PP_3459

5. PhenylethylalcoholPQQ oxidoreductase
   Phenylethylalcohol + Pyrroloquinoline_quinone → Phenylacetaldehyde + Reduced pyrroloquinoline quinone  (periplasm)
   Genes: PP_2674 or PP_2679